KBase model GCF_001042635.1: Reactions with no subsystem
Organism: Bifidobacterium scardovii JCM 12489 = DSM 13734
170 reactions and 165 genes.

reaction | equation | compartment | EC | gene rule | PMID
FACOAL160(ISO) | ATP + CoA + fa6 -> PPi + AMP + fa6coa | cytosol | 6.2.1.3 | BBSC_RS06010 and BBSC_RS07315 and BBSC_RS07605 and BBSC_RS10480 | -
isohexadecanoyl-1-acylglycerol-3-phosphate O-acyltransferase | fa6coa + 1-isohexadecanoyl-sn-glycerol 3-phosphate -> CoA + H+ + 1,2-diisohexadecanoyl-sn-glycerol 3-phosphate | cytosol | 2.3.1.51 | BBSC_RS10855 and BBSC_RS08335 | -
isohexadecanoyl-phosphatidate cytidylyltransferase | CTP + 1,2-diisohexadecanoyl-sn-glycerol 3-phosphate <-> PPi + H+ + CDP-1,2-diisohexadecanoylglycerol | cytosol | 2.7.7.41 | BBSC_RS07285 | -
isohexadecanoyl-CDPdiacylglycerol:sn-glycerol-3-phosphate 3-phosphatidyltransferase | Glycerol-3-phosphate + CDP-1,2-diisohexadecanoylglycerol <-> CMP + Diisohexadecanoylphosphatidylglycerophosphate | cytosol | 2.7.8.5 | pgsA and BBSC_RS06540 | -
anteisoheptadecanoyl-lipoteichoic acid synthesis (n=24), linked, N-acetylglucosamine substituted | 24 UDP-N-acetylglucosamine + Anteisoheptadecanoyllipoteichoic acid (n=24), linked, unsubstituted <-> 24 UDP + Anteisoheptadecanoyllipoteichoic acid (n=24), linked, N-acetyl-D-glucosamine | cytosol | 2.7.8.- | BBSC_RS03235 | -
citrate hydroxymutase | Citrate <-> Isocitrate | cytosol | 4.2.1.3 | acnA | -
DNA replication | -> DNA replication | cytosol | - | BBSC_RS08625 and ligA and BBSC_RS08240 and BBSC_RS08310 and BBSC_RS08725 and dnaG and scpB and BBSC_RS11300 and dnaE and dnaA and holA and topA and BBSC_RS05805 and BBSC_RS01180 and BBSC_RS04720 and gyrB and BBSC_RS04030 and dnaN and BBSC_RS12775 and gyrA | -
GramNegativeBiomass auto biomass | 35.5403 H2O + 40.1102 ATP + 0.00309647 NAD + 0.00309647 NADP + 0.00309647 CoA + 0.00309647 FAD + 0.00309647 Pyridoxal phosphate + 0.00309647 S-Adenosyl-L-methionine + 0.219088 L-Glutamate + 0.00309647 Heme + 0.00309647 Mn2+ + 0.50987 Glycine + 0.00309647 Zn2+ + 0.427934 L-Alanine + 0.135407 GTP + 0.285438 L-Lysine + 0.200831 L-Aspartate + 0.00309647 GSH + 0.00309647 Sulfate + 0.246697 L-Arginine + 0.0841036 CTP + 0.219088 L-Glutamine + 0.179456 L-Serine + 0.00309647 TPP + 0.00309647 Cu2+ + 0.127801 L-Methionine + 0.0908319 UTP + 0.00309647 Ca2+ + 0.0472019 L-Tryptophan + 0.154519 L-Phenylalanine + 0.120677 L-Tyrosine + 0.0761465 L-Cysteine + 0.00309647 Tetrahydrofolate + 0.00309647 Cl- + 0.375389 L-Leucine + 0.0113409 dATP + 0.00309647 Putrescine + 0.0792636 L-Histidine + 0.184355 L-Proline + 0.200831 L-Asparagine + 0.00309647 Co2+ + 0.352233 L-Valine + 0.211073 L-Threonine + 0.00309647 Calomide + 0.00309647 10-Formyltetrahydrofolate + 0.00309647 K+ + 0.00309647 Riboflavin + 0.0206956 dGTP + 0.00309647 Mg + 0.00309647 Spermidine + 0.241799 L-Isoleucine + 0.00309647 5-Methyltetrahydrofolate + 0.0206956 dCTP + 0.0113409 TTP + 0.00309647 Siroheme + 0.0250106 Bactoprenyl diphosphate + 0.00309647 Fe2+ + 0.00309647 fe3 + 0.00309647 ACP + 0.00309647 2-Demethylmenaquinone 8 + 0.0250106 core oligosaccharide lipid A + 0.00309647 Menaquinone 8 + 0.010648 phosphatidylethanolamine dioctadecanoyl + 0.010648 Phosphatidylglycerol dioctadecanoyl + 0.00309647 Ubiquinone-8 + 0.0250106 Peptidoglycan polymer (n subunits) + 0.010648 Diisoheptadecanoylphosphatidylethanolamine + 0.010648 Dianteisoheptadecanoylphosphatidylethanolamine + 0.010648 Diisoheptadecanoylphosphatidylglycerol + 0.010648 Dianteisoheptadecanoylphosphatidylglycerol + 0.010648 Stearoylcardiolipin (B. subtilis) + 0.010648 Isoheptadecanoylcardiolipin (B. subtilis) + 0.010648 Anteisoheptadecanoylcardiolipin (B. subtilis) + Protein biosynthesis + DNA replication + RNA transcription -> 40 ADP + 39.9969 Phosphate + 0.484591 PPi + 40 H+ + 0.00309647 Dimethylbenzimidazole + 0.00309647 Cobinamide + Biomass + 0.00309647 apo-ACP + 0.0250106 Peptidoglycan polymer (n-1 subunits) | cytosol | - | - | -
Teichoic acid (glucose substituted) export | Prenol-45n teichoic acid-glucose substituted + Peptidoglycan polymer (n-1 subunits) <-> H+ + Undecaprenylphosphate + glycerol teichoic acid (n=45), linked, glucose substituted | cytosol | 3.6.3.40 | BBSC_RS11730 | -
Teichoic acid (unsubstituted) export | Prenol-45n teichoic acid + Peptidoglycan polymer (n-1 subunits) <-> H+ + Undecaprenylphosphate + glycerol teichoic acid (n=45), linked, unsubstituted | cytosol | 3.6.3.40 | BBSC_RS11730 | -
Teichoic acid (D-alanine substituted) export | Prenol-45n teichoic acid-alanine substituted + Peptidoglycan polymer (n-1 subunits) <-> H+ + Undecaprenylphosphate + glycerol teichoic acid (n=45), linked, D-ala substituted | cytosol | 3.6.3.40 | BBSC_RS11730 | -
Peptidoglycan subunit synthesis | Undecaprenyl-diphospho-N-acetylmuramoyl--N-acetylglucosamine-L-ala-D-glu-meso-2-6-diaminopimeloyl-D-ala-D-ala + Peptidoglycan polymer (n-1 subunits) <-> Bactoprenyl diphosphate + Peptidoglycan polymer (n subunits) | cytosol | - | BBSC_RS10240 | -
aminopeptidase | H2O + gly-asp-L <-> Glycine + L-Aspartate | cytosol | 3.4.13.18 | map or BBSC_RS11340 or (pepN and pepN) | -
Gly-Phe aminopeptidase | H2O + Gly-Phe <-> Glycine + L-Phenylalanine | cytosol | 3.4.11.2 | map or BBSC_RS11340 or (pepN and pepN) | -
aminopeptidase | H2O + L-alanylglycine <-> Glycine + L-Alanine | cytosol | 3.4.13.18 | map or BBSC_RS11340 or (pepN and pepN) | -
Gly-Try aminopeptidase | H2O + Gly-Tyr <-> Glycine + L-Tyrosine | cytosol | 3.4.11.2 | map or BBSC_RS11340 or (pepN and pepN) | -
aminopeptidase | H2O + Gly-Gln <-> Glycine + L-Glutamine | cytosol | 3.4.13.18 | map or BBSC_RS11340 or (pepN and pepN) | -
Gly-Cys aminopeptidase | H2O + Gly-Cys <-> Glycine + L-Cysteine | cytosol | 3.4.11.2 | map or BBSC_RS11340 or (pepN and pepN) | -
methionyl aminopeptidase | H2O + gly-glu-L <-> L-Glutamate + Glycine | cytosol | - | map or BBSC_RS11340 or (pepN and pepN) | -
10-Formyltetrahydrofolate:L-glutamate ligase (ADP-forming) | ATP + L-Glutamate + 10-Formyltetrahydrofolate -> ADP + Phosphate + H+ + 10-Formyl-THF-L-glutamate | cytosol | 6.3.2.12, 6.3.2.17 | BBSC_RS08730 | -
methionyl aminopeptidase | H2O + ala-L-glu-L <-> L-Glutamate + L-Alanine | cytosol | - | map or BBSC_RS11340 or (pepN and pepN) | -
4-Hydroxy-L-glutamate:2-oxoglutarate aminotransferase | 2-Oxoglutarate + 4-Hydroxy-L-glutamate <-> L-Glutamate + 4-Hydroxy-2-oxoglutarate | cytosol | 2.6.1.23 | BBSC_RS10050 and BBSC_RS01410 and BBSC_RS00425 and BBSC_RS01765 and BBSC_RS10805 and BBSC_RS07275 and BBSC_RS02140 and BBSC_RS11350 | -
gamma-glutamyltranspeptidase family protein | L-Glutamate + H+ + L-3-Cyanoalanine -> H2O + CO2 + gamma-Glutamyl-3-aminopropiononitrile | cytosol | 2.3.2.2 | BBSC_RS00590 | -
methionyl aminopeptidase | H2O + ala-L-Thr-L <-> L-Alanine + L-Threonine | cytosol | - | map or BBSC_RS11340 or (pepN and pepN) | -
aminopeptidase | H2O + Ala-Gln <-> L-Alanine + L-Glutamine | cytosol | 3.4.13.18 | map or BBSC_RS11340 or (pepN and pepN) | -
aminopeptidase | H2O + ala-L-asp-L <-> L-Alanine + L-Aspartate | cytosol | 3.4.13.18 | map or BBSC_RS11340 or (pepN and pepN) | -
aminopeptidase | H2O + Ala-His <-> L-Alanine + L-Histidine | cytosol | 3.4.13.18 | map or BBSC_RS11340 or (pepN and pepN) | -
methionyl aminopeptidase | H2O + H+ + met-L-ala-L <-> L-Alanine + L-Methionine | cytosol | - | map or BBSC_RS11340 or (pepN and pepN) | -
aminopeptidase | H2O + Gly-Met <-> Glycine + L-Methionine | cytosol | 3.4.13.18 | map or BBSC_RS11340 or (pepN and pepN) | -
Gly-Leu aminopeptidase | H2O + Gly-Leu <-> Glycine + L-Leucine | cytosol | 3.4.11.2 | map or BBSC_RS11340 or (pepN and pepN) | -
methionyl aminopeptidase | H2O + gly-asn-L <-> Glycine + L-Asparagine | cytosol | - | map or BBSC_RS11340 or (pepN and pepN) | -
8-methyl-3-oxo-nonanoyl-ACP:NADP+ oxidoreductase | NADPH + H+ + 8-methyl-3-oxo-nonanoyl-ACP <-> NADP + 8-methyl-3-hydroxy-nonanoyl-ACP | cytosol | 1.1.1.0 | budC and BBSC_RS05505 | -
2-Acetolactate carboxy-lyase | H+ + ALCTT -> CO2 + ACTN | cytosol | 4.1.1.5 | budA | -
NAD kinase (dTTP) | NAD + TTP <-> NADP + H+ + dTDP | cytosol | 2.7.1.23 | BBSC_RS08295 | -
palmitoyl-lipoteichoic acid synthesis (n=24), linked, N-acetylglucosamine substituted | 24 UDP-N-acetylglucosamine + Palmitoyllipoteichoic acid (n=24), linked, unsubstituted <-> 24 UDP + Palmitoyllipoteichoic acid (n=24), linked, N-acetyl-D-glucosamine | cytosol | 2.7.8.- | BBSC_RS03235 | -
methionyl aminopeptidase | H2O + gly-pro-L -> Glycine + L-Proline | cytosol | - | map or BBSC_RS11340 or (pepN and pepN) | -
FACOAL150(anteiso) | ATP + CoA + fa4 -> PPi + AMP + fa4coa | cytosol | 6.2.1.3 | BBSC_RS06010 and BBSC_RS07315 and BBSC_RS07605 and BBSC_RS10480 | -
anteisopentadecanoyl-1-acylglycerol-3-phosphate O-acyltransferase | fa4coa + 1-anteisopentadecanoyl-sn-glycerol 3-phosphate -> CoA + H+ + 1,2-dianteisopentadecanoyl-sn-glycerol 3-phosphate | cytosol | 2.3.1.51 | BBSC_RS10855 and BBSC_RS08335 | -
anteisopentadecanoyl-phosphatidate cytidylyltransferase | CTP + 1,2-dianteisopentadecanoyl-sn-glycerol 3-phosphate <-> PPi + H+ + CDP-1,2-dianteisopentadecanoylglycerol | cytosol | 2.7.7.41 | BBSC_RS07285 | -
anteisopentadecanoyl-CDPdiacylglycerol:sn-glycerol-3-phosphate 3-phosphatidyltransferase | Glycerol-3-phosphate + CDP-1,2-dianteisopentadecanoylglycerol <-> CMP + Dianteisopentadecanoylphosphatidylglycerophosphate | cytosol | 2.7.8.5 | pgsA and BBSC_RS06540 | -
3-Hydroxyoctodecanoyl-ACP:NADP+ oxidoreductase | NADPH + H+ + 3-Oxooctodecanoyl-ACP <-> NADP + 3-Hydroxyoctodecanoyl-ACP | cytosol | 1.1.1.0 | budC and BBSC_RS05505 | -
anteisopentadecanoyl-lipoteichoic acid synthesis (n=24), linked, N-acetylglucosamine substituted | 24 UDP-N-acetylglucosamine + Anteisopentadecanoyllipoteichoic acid (n=24), linked, unsubstituted <-> 24 UDP + Anteisopentadecanoyllipoteichoic acid (n=24), linked, N-acetyl-D-glucosamine | cytosol | 2.7.8.- | BBSC_RS03235 | -
stearoyl-1-acylglycerol-3-phosphate O-acyltransferase | H+ + strcoa + 1-octadecanoyl-sn-glycerol 3-phosphate -> CoA + 1,2-dioctadecanoyl-sn-glycerol 3-phosphate | cytosol | 2.3.1.51 | BBSC_RS10855 and BBSC_RS08335 | -
NCAIR synthetase and NCAIR mutase | ATP + H2CO3 + AIR -> ADP + Phosphate + H+ + 5'-Phosphoribosyl-4-carboxy-5-aminoimidazole | cytosol | - | purE and purK | -
4-methyl-3-oxo-pentanoyl-ACP:NADP+ oxidoreductase | NADPH + H+ + 4-methyl-3-oxo-pentanoyl-ACP <-> NADP + 4-methyl-3-hydroxy-pentanoyl-ACP | cytosol | 1.1.1.0 | budC and BBSC_RS05505 | -
10-methyl-3-oxo-undecanoyl-ACP:NADP+ oxidoreductase | NADPH + H+ + 10-methyl-3-oxo-undecanoyl-ACP <-> NADP + 10-methyl-3-hydroxy-undecanoyl-ACP | cytosol | 1.1.1.0 | budC and BBSC_RS05505 | -
Acetyl-CoA:carbon-dioxide ligase (ADP-forming) | Acetyl-CoA + Carboxybiotin-carboxyl-carrier protein -> Malonyl-CoA + Holo-[carboxylase] | cytosol | 6.4.1.2 | BBSC_RS01820 | -
Isomaltose 6-alpha-D-glucanohydrolase | H2O + Brachiose -> 2 D-Glucose | cytosol | 3.2.1.10 | BBSC_RS12380 | -
D-glucose aldose-ketose-isomerase | D-Glucose <-> D-Fructose | cytosol | 5.3.1.5 | xylA | -
beta-glucosidase (methyl-alpha-D-glucoside) | H2O + alpha-Methyl-D-glucoside <-> D-Glucose + Methanol | cytosol | 3.2.1.21 | BBSC_RS09670 and BBSC_RS00735 and BBSC_RS12555 and BBSC_RS04055 and BBSC_RS08895 and BBSC_RS12540 and gluB and BBSC_RS12515 and BBSC_RS12000 | -
beta-glucosidase | H2O + beta-Methylglucoside <-> D-Glucose + Methanol | cytosol | 3.2.1.21 | BBSC_RS09670 and BBSC_RS00735 and BBSC_RS12555 and BBSC_RS04055 and BBSC_RS08895 and BBSC_RS12540 and BBSC_RS12515 and gluB and BBSC_RS12000 | -
RNA transcription | -> RNA transcription | cytosol | - | nusA and BBSC_RS08315 and rnc and BBSC_RS10160 and BBSC_RS02585 and BBSC_RS10190 and BBSC_RS12795 and rpoB and trmD and BBSC_RS12595 | -
alpha-N-arabinofuranosidase | 2 H2O + Arabinan -> 3 L-Arabinose | cytosol | 3.2.1.55 | (arfA and BBSC_RS12310 and BBSC_RS11875 and BBSC_RS11850) or BBSC_RS02635 | -
aminopeptidase | H2O + Ala-Leu -> L-Alanine + L-Leucine | cytosol | 3.4.13.18 | map or BBSC_RS11340 or (pepN and pepN) | -
FACOAL170(anteiso) | ATP + CoA + fa12 -> PPi + AMP + fa12coa | cytosol | 6.2.1.3 | BBSC_RS07605 and BBSC_RS07315 and BBSC_RS06010 and BBSC_RS10480 | -
anteisoheptadecanoyl-1-acylglycerol-3-phosphate O-acyltransferase | fa12coa + 1-anteisoheptadecanoyl-sn-glycerol 3-phosphate -> CoA + H+ + 1,2-dianteisoheptadecanoyl-sn-glycerol 3-phosphate | cytosol | 2.3.1.51 | BBSC_RS10855 and BBSC_RS08335 | -
anteisoheptadecanoyl-phosphatidate cytidylyltransferase | CTP + 1,2-dianteisoheptadecanoyl-sn-glycerol 3-phosphate <-> PPi + H+ + CDP-1,2-dianteisoheptadecanoylglycerol | cytosol | 2.7.7.41 | BBSC_RS07285 | -
anteisoheptadecanoyl-CDPdiacylglycerol:sn-glycerol-3-phosphate 3-phosphatidyltransferase | Glycerol-3-phosphate + CDP-1,2-dianteisoheptadecanoylglycerol <-> CMP + Dianteisoheptadecanoylphosphatidylglycerophosphate | cytosol | 2.7.8.5 | pgsA and BBSC_RS06540 | -
anteisoheptadecanoyl-Phosphatidylglycerophosphate phosphohydrolase | H2O + Dianteisoheptadecanoylphosphatidylglycerophosphate -> Phosphate + H+ + Dianteisoheptadecanoylphosphatidylglycerol | cytosol | 3.1.3.27 | - | -
anteisoheptadecanoyl-cardiolipin synthase | 2 Dianteisoheptadecanoylphosphatidylglycerol -> Glycerol + Anteisoheptadecanoylcardiolipin (B. subtilis) | cytosol | - | - | -
anteisoheptadecanoyl-CDPdiacylglycerol-serine O-phosphatidyltransferase | L-Serine + CDP-1,2-dianteisoheptadecanoylglycerol -> CMP + 2 H+ + Dianteisoheptadecanoylphosphatidylserine | cytosol | 2.7.8.8 | - | -
anteisoheptadecanoyl-phosphatidylserine decarboxylase | 2 H+ + Dianteisoheptadecanoylphosphatidylserine -> CO2 + Dianteisoheptadecanoylphosphatidylethanolamine | cytosol | 4.1.1.65 | - | -
anteisoheptadecanoyl-glycerol-3-phosphate O-acyltransferase | Glycerol-3-phosphate + fa12coa -> CoA + 1-anteisoheptadecanoyl-sn-glycerol 3-phosphate | cytosol | 2.3.1.15 | - | -
Protein biosynthesis | -> Protein biosynthesis | cytosol | - | rpsT and rpmC and rpmB and rplD and pheS and rpsP and rpsC and rplQ and aspS and rplR and rpsE and cysS and rpmF and rpmF and rpsS and rplS and rpmA and tyrS and argS and rpmG and tilS and rplI and rplF and rpsM and gatC and rpsI and rpsJ and pheT and metG and BBSC_RS03760 and rpsF and rpsQ and rplV and rpsG and rpsB and rpmB and alaS and fmt and serS and rplA and lysS and rpmD and leuS and rpsK and trpS and rplM and rpsR and rpsO and rpmJ and ileS and rplN and rplE and rpsH and rpmI and hisS and rpmJ and rplT and rpmH and rpmG and rplO and rplL and rplC and rpsN and rplJ and rplW and rplP and rplU and gatA and rpsL and gltX and rplB and gatB and rplX and BBSC_RS02520 and thrS and rpmE and valS and rpsD | -
14-methyl-3-oxo-pentadecanoyl-ACP:NADP+ oxidoreductase | NADPH + H+ + 14-methyl-3-oxo-pentadecanoyl-ACP <-> NADP + 14-methyl-3-hydroxy-pentadecanoyl-ACP | cytosol | 1.1.1.0 | budC and BBSC_RS05505 | -
Maltodextrin glucosidase (dextrin) | 5 H2O + Dextrin -> 6 D-Glucose | cytosol | - | BBSC_RS12380 | -
2-Acetolactate methylmutase | ALCTT <-> 2-Oxo-3-hydroxyisovalerate | cytosol | 5.4.99.3 | ilvC and ilvC | -
isopentadecanoyl-lipoteichoic acid synthesis (n=24), linked, N-acetylglucosamine substituted | 24 UDP-N-acetylglucosamine + Isopentadecanoyllipoteichoic acid (n=24), linked, unsubstituted <-> 24 UDP + Isopentadecanoyllipoteichoic acid (n=24), linked, N-acetyl-D-glucosamine | cytosol | 2.7.8.- | BBSC_RS03235 | -
rxn04132 | H2O + 5-Hydroxyisourate -> CO2 + H+ + (R)-Allantoin | cytosol | - | - | -
isoheptadecanoyl-lipoteichoic acid synthesis (n=24), linked, N-acetylglucosamine substituted | 24 UDP-N-acetylglucosamine + Isoheptadecanoyllipoteichoic acid (n=24), linked, unsubstituted <-> 24 UDP + Isoheptadecanoyllipoteichoic acid (n=24), linked, N-acetyl-D-glucosamine | cytosol | 2.7.8.- | BBSC_RS03235 | -
FACOAL140(ISO) | ATP + CoA + fa1 -> PPi + AMP + fa1coa | cytosol | 6.2.1.3 | BBSC_RS07605 and BBSC_RS07315 and BBSC_RS06010 and BBSC_RS10480 | -
isotetradecanoyl-1-acylglycerol-3-phosphate O-acyltransferase | fa1coa + 1-isotetradecanoyl-sn-glycerol 3-phosphate -> CoA + H+ + 1,2-diisotetradecanoyl-sn-glycerol 3-phosphate | cytosol | 2.3.1.51 | BBSC_RS10855 and BBSC_RS08335 | -
isotetradecanoyl-phosphatidate cytidylyltransferase | CTP + 1,2-diisotetradecanoyl-sn-glycerol 3-phosphate <-> PPi + H+ + CDP-1,2-diisotetradecanoylglycerol | cytosol | 2.7.7.41 | BBSC_RS07285 | -
isotetradecanoyl-CDPdiacylglycerol:sn-glycerol-3-phosphate 3-phosphatidyltransferase | Glycerol-3-phosphate + CDP-1,2-diisotetradecanoylglycerol <-> CMP + Diisotetradecanoylphosphatidylglycerophosphate | cytosol | 2.7.8.5 | pgsA and BBSC_RS06540 | -
Glycerone phosphate phosphohydrolase (alkaline optimum) | H2O + Glycerone-phosphate -> Phosphate + Glycerone | cytosol | 3.1.3.1, 3.1.3.2 | phoA | -
FACOAL170(ISO) | ATP + CoA + fa11 -> PPi + AMP + fa11coa | cytosol | 6.2.1.3 | BBSC_RS07605 and BBSC_RS07315 and BBSC_RS06010 and BBSC_RS10480 | -
isoheptadecanoyl-1-acylglycerol-3-phosphate O-acyltransferase | fa11coa + 1-isoheptadecanoyl-sn-glycerol 3-phosphate -> CoA + H+ + 1,2-diisoheptadecanoyl-sn-glycerol 3-phosphate | cytosol | 2.3.1.51 | BBSC_RS10855 and BBSC_RS08335 | -
isoheptadecanoyl-phosphatidate cytidylyltransferase | CTP + 1,2-diisoheptadecanoyl-sn-glycerol 3-phosphate <-> PPi + H+ + CDP-1,2-diisoheptadecanoylglycerol | cytosol | 2.7.7.41 | BBSC_RS07285 | -
isoheptadecanoyl-CDPdiacylglycerol:sn-glycerol-3-phosphate 3-phosphatidyltransferase | Glycerol-3-phosphate + CDP-1,2-diisoheptadecanoylglycerol <-> CMP + Diisoheptadecanoylphosphatidylglycerophosphate | cytosol | 2.7.8.5 | pgsA and BBSC_RS06540 | -
isoheptadecanoyl-Phosphatidylglycerophosphate phosphohydrolase | H2O + Diisoheptadecanoylphosphatidylglycerophosphate -> Phosphate + H+ + Diisoheptadecanoylphosphatidylglycerol | cytosol | 3.1.3.27 | - | -
isoheptadecanoyl-cardiolipin synthase | 2 Diisoheptadecanoylphosphatidylglycerol -> Glycerol + Isoheptadecanoylcardiolipin (B. subtilis) | cytosol | - | - | -
isoheptadecanoyl-CDPdiacylglycerol-serine O-phosphatidyltransferase | L-Serine + CDP-1,2-diisoheptadecanoylglycerol -> CMP + 2 H+ + Diisoheptadecanoylphosphatidylserine | cytosol | 2.7.8.8 | - | -
isoheptadecanoyl-phosphatidylserine decarboxylase | 2 H+ + Diisoheptadecanoylphosphatidylserine -> CO2 + Diisoheptadecanoylphosphatidylethanolamine | cytosol | 4.1.1.65 | - | -
isoheptadecanoyl-glycerol-3-phosphate O-acyltransferase | Glycerol-3-phosphate + fa11coa -> CoA + 1-isoheptadecanoyl-sn-glycerol 3-phosphate | cytosol | 2.3.1.15 | - | -
D-glucose-6-phosphate aldose-ketose-isomerase | D-glucose-6-phosphate <-> D-fructose-6-phosphate | cytosol | 5.3.1.9 | pgi | -
stearoyl-lipoteichoic acid synthesis (n=24), linked, N-acetylglucosamine substituted | 24 UDP-N-acetylglucosamine + Stearoyllipoteichoic acid (n=24), linked, unsubstituted <-> 24 UDP + Stearoyllipoteichoic acid (n=24), linked, N-acetyl-D-glucosamine | cytosol | 2.7.8.- | BBSC_RS03235 | -
FACOAL150(ISO) | ATP + CoA + fa3 -> PPi + AMP + fa3coa | cytosol | 6.2.1.3 | BBSC_RS06010 and BBSC_RS07315 and BBSC_RS07605 and BBSC_RS10480 | -
isopentadecanoyl-1-acylglycerol-3-phosphate O-acyltransferase | fa3coa + 1-isopentadecanoyl-sn-glycerol 3-phosphate -> CoA + H+ + 1,2-diisopentadecanoyl-sn-glycerol 3-phosphate | cytosol | 2.3.1.51 | BBSC_RS10855 and BBSC_RS08335 | -
isopentadecanoyl-phosphatidate cytidylyltransferase | CTP + 1,2-diisopentadecanoyl-sn-glycerol 3-phosphate <-> PPi + H+ + CDP-1,2-diisopentadecanoylglycerol | cytosol | 2.7.7.41 | BBSC_RS07285 | -
isopentadecanoyl-CDPdiacylglycerol:sn-glycerol-3-phosphate 3-phosphatidyltransferase | Glycerol-3-phosphate + CDP-1,2-diisopentadecanoylglycerol <-> CMP + Diisopentadecanoylphosphatidylglycerophosphate | cytosol | 2.7.8.5 | pgsA and BBSC_RS06540 | -
Dihydrolipoamide:NAD+ oxidoreductase | NAD + Dihydrolipoamide <-> NADH + H+ + Lipoamide | cytosol | 1.8.1.4 | BBSC_RS05270 or BBSC_RS02780 | -
isohexadecanoyl-lipoteichoic acid synthesis (n=24), linked, N-acetylglucosamine substituted | 24 UDP-N-acetylglucosamine + Isohexadecanoyllipoteichoic acid (n=24), linked, unsubstituted <-> 24 UDP + Isohexadecanoyllipoteichoic acid (n=24), linked, N-acetyl-D-glucosamine | cytosol | 2.7.8.- | BBSC_RS03235 | -
myristoyl-1-acylglycerol-3-phosphate O-acyltransferase | H+ + Myristoyl-CoA + 1-tetradecanoyl-sn-glycerol 3-phosphate -> CoA + 1,2-ditetradecanoyl-sn-glycerol 3-phosphate | cytosol | 2.3.1.51 | BBSC_RS10855 and BBSC_RS08335 | -
6-methyl-3-oxo-heptanoyl-ACP:NADP+ oxidoreductase | NADPH + H+ + 6-methyl-3-oxo-heptanoyl-ACP <-> NADP + 6-methyl-3-hydroxy-heptanoyl-ACP | cytosol | 1.1.1.0 | budC and BBSC_RS05505 | -
1,4-alpha-glucan-branching enzyme | Phosphate + Glycogen <-> Glucose-1-phosphate + glycogen(n-1) | cytosol | - | BBSC_RS00290 | -
rxn04133 | H2O + 5-Hydroxyisourate -> CO2 + H+ + Allantoin | cytosol | - | - | -
myristoyl-lipoteichoic acid synthesis (n=24), linked, N-acetylglucosamine substituted | 24 UDP-N-acetylglucosamine + Myristoyllipoteichoic acid (n=24), linked, unsubstituted <-> 24 UDP + Myristoyllipoteichoic acid (n=24), linked, N-acetyl-D-glucosamine | cytosol | 2.7.8.- | BBSC_RS03235 | -
Cystathionine L-homocysteine-lyase (deaminating) | H2O + Cystathionine -> NH3 + Pyruvate + Homocysteine | cytosol | 4.4.1.8 | BBSC_RS08115 | -
2-Acetolactate pyruvate-lyase (carboxylating) | TPP + ALCTT <-> Pyruvate + 2-Hydroxyethyl-ThPP | cytosol | 2.2.1.6 | BBSC_RS10645 and ilvN | -
3-deoxy-D-manno-octulosonate D-arabinose-lyase (pyruvate-forming) | Pyruvate + D-Arabinose -> KDO | cytosol | 4.1.2.23 | - | -
(S)-2-Aceto-2-hydroxybutanoate pyruvate-lyase (carboxylating) | 2-Oxobutyrate + 2-Hydroxyethyl-ThPP <-> TPP + 2-Aceto-2-hydroxybutanoate | cytosol | 2.2.1.6 | BBSC_RS10645 and ilvN | -
12-methyl-3-oxo-tridecanoyl-ACP:NADP+ oxidoreductase | NADPH + H+ + 12-methyl-3-oxo-tridecanoyl-ACP <-> NADP + 12-methyl-3-hydroxy-tridecanoyl-ACP | cytosol | 1.1.1.0 | budC and BBSC_RS05505 | -
isotetradecanoyl-lipoteichoic acid synthesis (n=24), linked, N-acetylglucosamine substituted | 24 UDP-N-acetylglucosamine + Isotetradecanoyllipoteichoic acid (n=24), linked, unsubstituted <-> 24 UDP + Isotetradecanoyllipoteichoic acid (n=24), linked, N-acetyl-D-glucosamine | cytosol | 2.7.8.- | BBSC_RS03235 | -
palmitoyl-1-acylglycerol-3-phosphate O-acyltransferase | Palmitoyl-CoA + 1-hexadecanoyl-sn-glycerol 3-phosphate -> CoA + 1,2-dihexadecanoyl-sn-glycerol 3-phosphate | cytosol | 2.3.1.51 | BBSC_RS10855 and BBSC_RS08335 | -
2-octaprenyl-6-methoxyphenol hydroxylase | O2 + 2-Octaprenyl-6-methoxyphenol -> H2O + 2-Octaprenyl-6-methoxy-1,4-benzoquinone | cytosol | - | - | -
4-amino-5-hydroxymethyl-2-methylpyrimidine synthetase | H2O + AIR -> 0.5 O2 + Phosphate + H+ + Glycolaldehyde + Toxopyrimidine | cytosol | - | - | -
Ethanolamine:oxygen oxidoreductase (deaminating) | NH3 + H2O2 + Glycolaldehyde -> H2O + O2 + Aminoethanol | cytosol | 1.4.3.8 | - | -
2-octaprenylphenol hydroxylase | O2 + 2 2-Octaprenylphenol -> 2 2-Octaprenyl-6-hydroxyphenol | cytosol | - | - | -
menaquinone biosynthesis protein-related | 2-Oxoglutarate + H+ + Isochorismate -> CO2 + Pyruvate + SHCHC | cytosol | 2.5.1.64, 4.1.1.71, 4.1.3.- | - | -
Adenosine 3',5'-bisphosphate 3'-phosphohydrolase | H2O + Adenosine 3-5-bisphosphate -> Phosphate + AMP | cytosol | 3.1.3.7 | - | -
stearoyl-cardiolipin synthase | 2 Phosphatidylglycerol dioctadecanoyl -> Glycerol + Stearoylcardiolipin (B. subtilis) | cytosol | - | - | -
rxn12008 | Isopentenyldiphosphate + all-trans-Heptaprenyl diphosphate -> PPi + H+ + Farnesylfarnesylgeraniol | cytosol | 2.5.1.- | - | -
Methyltransferase | S-Adenosyl-L-methionine + Tetrahydropteroyltri-L-glutamate -> S-Adenosyl-homocysteine + H+ + 5-Methyltetrahydropteroyltri-L-glutamate | cytosol | 2.1.1.- | metE | -
13-methyl-3-oxo-tetra-decanoyl-ACP:NADP+ oxidoreductase | NADPH + H+ + 13-methyl-3-oxo-tetra-decanoyl-ACP <-> NADP + 13-methyl-3-hydroxy-tetra-decanoyl-ACP | cytosol | 1.1.1.0 | budC and BBSC_RS05505 | -
13-methyl-3-hydroxy-tetra-decanoyl-ACP hydro-lyase | 13-methyl-3-hydroxy-tetra-decanoyl-ACP -> H2O + 13-methyl-trans-tetra-dec-2-enoyl-ACP | cytosol | 4.2.1.0 | - | -
13-methyl-trans-tetra-dec-2-enoyl-ACP:NAD+ oxidoreductase (A-specific) | NADH + H+ + 13-methyl-trans-tetra-dec-2-enoyl-ACP -> NAD + 13-methyl-tetra-decanoyl-ACP | cytosol | 1.3.1.0 | - | -
13-methyl-tetra-decanoyl-ACP:malonyl-[acyl-carrier-protein] C-acyltransferase (decarboxylating) | Malonyl-acyl-carrierprotein- + 13-methyl-tetra-decanoyl-ACP -> CO2 + ACP + 15-methyl-3-oxo-hexa-decanoyl-ACP | cytosol | 2.3.1.0 | - | -
2-methylbutanoyl-CoA:[acyl-carrier-protein] transferase | 2-Methylbutyryl-CoA + ACP -> CoA + H+ + 2-methylbutyryl-ACP | cytosol | 2.3.1.0 | - | -
4-methyl-3-oxo-hexanoyl-ACP:malonyl-[acyl-carrier-protein] C-acyltransferase (decarboxylating) | Malonyl-acyl-carrierprotein- + 2-methylbutyryl-ACP -> CO2 + ACP + 4-methyl-3-oxo-hexanoyl-ACP | cytosol | 2.3.1.0 | - | -
[Acyl-carrier-protein] acetyltransferase | Myristoyl-CoA + ACP -> CoA + Myristoyl-ACP | cytosol | - | - | -
3-methylbutanoyl-CoA:[acyl-carrier-protein] transferase | Isovaleryl-CoA + ACP -> CoA + H+ + isovaleryl-ACP | cytosol | 2.3.1.0 | - | -
3-methylbutanoyl-ACP:malonyl-[acyl-carrier-protein] C-acyltransferase (decarboxylating) | Malonyl-acyl-carrierprotein- + isovaleryl-ACP -> CO2 + ACP + 5-methyl-3-oxo-hexanoyl-ACP | cytosol | 2.3.1.0 | - | -
5-methyl-3-oxo-hexanoyl-ACP:NADP+ oxidoreductase | NADPH + H+ + 5-methyl-3-oxo-hexanoyl-ACP <-> NADP + 5-methyl-3-hydroxy-hexanoyl-ACP | cytosol | 1.1.1.0 | budC and BBSC_RS05505 | -
5-methyl-3-hydroxy-hexanoyl-ACP hydro-lyase | 5-methyl-3-hydroxy-hexanoyl-ACP -> H2O + 5-methyl-trans-hex-2-enoyl-ACP | cytosol | 4.2.1.0 | - | -
5-methyl-trans-hex-2-enoyl-ACP:NADP+ oxidoreductase (A-specific) | NADPH + H+ + 5-methyl-trans-hex-2-enoyl-ACP -> NADP + 5-methyl-hexanoyl-ACP | cytosol | 1.3.1.0 | - | -
5-methyl-hexanoyl-ACP:malonyl-[acyl-carrier-protein] C-acyltransferase (decarboxylating) | Malonyl-acyl-carrierprotein- + 5-methyl-hexanoyl-ACP -> CO2 + ACP + 7-methyl-3-oxo-octanoyl-ACP | cytosol | 2.3.1.0 | - | -
7-methyl-3-oxo-octanoyl-ACP:NADP+ oxidoreductase | NADPH + H+ + 7-methyl-3-oxo-octanoyl-ACP <-> NADP + 7-methyl-3-hydroxy-octanoyl-ACP | cytosol | 1.1.1.0 | budC and BBSC_RS05505 | -
7-methyl-3-hydroxy-octanoyl-ACP hydro-lyase | 7-methyl-3-hydroxy-octanoyl-ACP -> H2O + 7-methyl-trans-oct-2-enoyl-ACP | cytosol | 4.2.1.0 | - | -
7-methyl-trans-oct-2-enoyl-ACP:NADP+ oxidoreductase (A-specific) | NADPH + H+ + 7-methyl-trans-oct-2-enoyl-ACP -> NADP + 7-methyl-octanoyl-ACP | cytosol | 1.3.1.0 | - | -
7-methyl-octanoyl-ACP:malonyl-[acyl-carrier-protein] C-acyltransferase (decarboxylating) | Malonyl-acyl-carrierprotein- + 7-methyl-octanoyl-ACP -> CO2 + ACP + 9-methyl-3-oxo-decanoyl-ACP | cytosol | 2.3.1.0 | - | -
9-methyl-3-oxo-decanoyl-ACP:NADP+ oxidoreductase | NADPH + H+ + 9-methyl-3-oxo-decanoyl-ACP <-> NADP + 9-methyl-3-hydroxy-decanoyl-ACP | cytosol | 1.1.1.0 | budC and BBSC_RS05505 | -
9-methyl-3-hydroxy-decanoyl-ACP hydro-lyase | 9-methyl-3-hydroxy-decanoyl-ACP -> H2O + 9-methyl-trans-dec-2-enoyl-ACP | cytosol | 4.2.1.0 | - | -
9-methyl-trans-dec-2-enoyl-ACP:NAD+ oxidoreductase (A-specific) | NADH + H+ + 9-methyl-trans-dec-2-enoyl-ACP -> NAD + 9-methyl-decanoyl-ACP | cytosol | 1.3.1.0 | - | -
9-methyl-decanoyl-ACP:malonyl-[acyl-carrier-protein] C-acyltransferase (decarboxylating) | Malonyl-acyl-carrierprotein- + 9-methyl-decanoyl-ACP -> CO2 + ACP + 11-methyl-3-oxo-dodecanoyl-ACP | cytosol | 2.3.1.0 | - | -
11-methyl-3-oxo-dodecanoyl-ACP:NADP+ oxidoreductase | NADPH + H+ + 11-methyl-3-oxo-dodecanoyl-ACP <-> NADP + 11-methyl-3-hydroxy-dodecanoyl-ACP | cytosol | 1.1.1.0 | budC and BBSC_RS05505 | -
11-methyl-3-hydroxy-dodecanoyl-ACP hydro-lyase | 11-methyl-3-hydroxy-dodecanoyl-ACP -> H2O + 11-methyl-trans-dodec-2-enoyl-ACP | cytosol | 4.2.1.0 | - | -
11-methyl-trans-dodec-2-enoyl-ACP:NAD+ oxidoreductase (A-specific) | NADH + H+ + 11-methyl-trans-dodec-2-enoyl-ACP -> NAD + 11-methyl-dodecanoyl-ACP | cytosol | 1.3.1.0 | - | -
11-methyl-dodecanoyl-ACP:malonyl-[acyl-carrier-protein] C-acyltransferase (decarboxylating) | Malonyl-acyl-carrierprotein- + 11-methyl-dodecanoyl-ACP -> CO2 + ACP + 13-methyl-3-oxo-tetra-decanoyl-ACP | cytosol | 2.3.1.0 | - | -
4-methyl-3-oxo-hexanoyl-ACP:NADP+ oxidoreductase | NADPH + H+ + 4-methyl-3-oxo-hexanoyl-ACP <-> NADP + 4-methyl-3-hydroxy-hexanoyl-ACP | cytosol | 1.1.1.0 | budC and BBSC_RS05505 | -
4-methyl-3-hydroxy-hexanoyl-ACP hydro-lyase | 4-methyl-3-hydroxy-hexanoyl-ACP -> H2O + 4-methyl-trans-hex-2-enoyl-ACP | cytosol | 4.2.1.0 | - | -
4-methyl-trans-hex-2-enoyl-ACP:NADP+ oxidoreductase (A-specific) | NADPH + H+ + 4-methyl-trans-hex-2-enoyl-ACP -> NADP + 4-methyl-hexanoyl-ACP | cytosol | 1.3.1.0 | - | -
4-methyl-hexanoyl-ACP:malonyl-[acyl-carrier-protein] C-acyltransferase (decarboxylating) | Malonyl-acyl-carrierprotein- + 4-methyl-hexanoyl-ACP -> CO2 + ACP + 6-methyl-3-oxo-octanoyl-ACP | cytosol | 2.3.1.0 | - | -
6-methyl-3-oxo-octanoyl-ACP:NADP+ oxidoreductase | NADPH + H+ + 6-methyl-3-oxo-octanoyl-ACP <-> NADP + 6-methyl-3-hydroxy-octanoyl-ACP | cytosol | 1.1.1.0 | budC and BBSC_RS05505 | -
6-methyl-3-hydroxy-octanoyl-ACP hydro-lyase | 6-methyl-3-hydroxy-octanoyl-ACP -> H2O + 6-methyl-trans-oct-2-enoyl-ACP | cytosol | 4.2.1.0 | - | -
6-methyl-trans-oct-2-enoyl-ACP:NAD+ oxidoreductase (A-specific) | NADH + H+ + 6-methyl-trans-oct-2-enoyl-ACP -> NAD + 6-methyl-octanoyl-ACP | cytosol | 1.3.1.0 | - | -
6-methyl-octanoyl-ACP:malonyl-[acyl-carrier-protein] C-acyltransferase (decarboxylating) | Malonyl-acyl-carrierprotein- + 6-methyl-octanoyl-ACP -> CO2 + ACP + 8-methyl-3-oxo-decanoyl-ACP | cytosol | 2.3.1.0 | - | -
8-methyl-3-oxo-decanoyl-ACP:NADP+ oxidoreductase | NADPH + H+ + 8-methyl-3-oxo-decanoyl-ACP <-> NADP + 8-methyl-3-hydroxy-decanoyl-ACP | cytosol | 1.1.1.0 | budC and BBSC_RS05505 | -
8-methyl-3-hydroxy-decanoyl-ACP hydro-lyase | 8-methyl-3-hydroxy-decanoyl-ACP -> H2O + 8-methyl-trans-dec-2-enoyl-ACP | cytosol | 4.2.1.0 | - | -
8-methyl-trans-dec-2-enoyl-ACP:NAD+ oxidoreductase (A-specific) | NADH + H+ + 8-methyl-trans-dec-2-enoyl-ACP -> NAD + 8-methyl-decanoyl-ACP | cytosol | 1.3.1.0 | - | -
8-methyl-decanoyl-ACP:malonyl-[acyl-carrier-protein] C-acyltransferase (decarboxylating) | Malonyl-acyl-carrierprotein- + 8-methyl-decanoyl-ACP -> CO2 + ACP + 10-methyl-3-oxo-dodecanoyl-ACP | cytosol | 2.3.1.0 | - | -
10-methyl-3-oxo-dodecanoyl-ACP:NADP+ oxidoreductase | NADPH + H+ + 10-methyl-3-oxo-dodecanoyl-ACP <-> NADP + 10-methyl-3-hydroxy-dodecanoyl-ACP | cytosol | 1.1.1.0 | budC and BBSC_RS05505 | -
10-methyl-3-hydroxy-dodecanoyl-ACP hydro-lyase | 10-methyl-3-hydroxy-dodecanoyl-ACP -> H2O + 10-methyl-trans-dodec-2-enoyl-ACP | cytosol | 4.2.1.0 | - | -
10-methyl-trans-dodec-2-enoyl-ACP:NADP+ oxidoreductase (A-specific) | NADPH + H+ + 10-methyl-trans-dodec-2-enoyl-ACP -> NADP + 10-methyl-dodecanoyl-ACP | cytosol | 1.3.1.0 | - | -
10-methyl-dodecanoyl-ACP:malonyl-[acyl-carrier-protein] C-acyltransferase (decarboxylating) | Malonyl-acyl-carrierprotein- + 10-methyl-dodecanoyl-ACP -> CO2 + ACP + 12-methyl-3-oxo-tetra-decanoyl-ACP | cytosol | 2.3.1.0 | - | -
12-methyl-3-oxo-tetra-decanoyl-ACP:NADP+ oxidoreductase | NADPH + H+ + 12-methyl-3-oxo-tetra-decanoyl-ACP <-> NADP + 12-methyl-3-hydroxy-tetra-decanoyl-ACP | cytosol | 1.1.1.0 | budC and BBSC_RS05505 | -
12-methyl-3-hydroxy-tetra-decanoyl-ACP hydro-lyase | 12-methyl-3-hydroxy-tetra-decanoyl-ACP -> H2O + 12-methyl-trans-tetra-dec-2-enoyl-ACP | cytosol | 4.2.1.0 | - | -
12-methyl-trans-tetra-dec-2-enoyl-ACP:NAD+ oxidoreductase (A-specific) | NADH + H+ + 12-methyl-trans-tetra-dec-2-enoyl-ACP -> NAD + 12-methyl-tetra-decanoyl-ACP | cytosol | 1.3.1.0 | - | -
12-methyl-tetra-decanoyl-ACP:malonyl-[acyl-carrier-protein] C-acyltransferase (decarboxylating) | Malonyl-acyl-carrierprotein- + 12-methyl-tetra-decanoyl-ACP -> CO2 + ACP + 14-methyl-3-oxo-hexa-decanoyl-ACP | cytosol | 2.3.1.0 | - | -
14-methyl-3-oxo-hexa-decanoyl-ACP:NADP+ oxidoreductase | NADPH + H+ + 14-methyl-3-oxo-hexa-decanoyl-ACP <-> NADP + 14-methyl-3-hydroxy-hexa-decanoyl-ACP | cytosol | 1.1.1.0 | budC and BBSC_RS05505 | -
14-methyl-3-hydroxy-hexa-decanoyl-ACP hydro-lyase | 14-methyl-3-hydroxy-hexa-decanoyl-ACP -> H2O + 14-methyl-trans-hexa-dec-2-enoyl-ACP | cytosol | 4.2.1.0 | - | -
14-methyl-trans-hexa-dec-2-enoyl-ACP:NADP+ oxidoreductase (A-specific) | NADPH + H+ + 14-methyl-trans-hexa-dec-2-enoyl-ACP -> NADP + 14-methyl-hexa-decanoyl-ACP | cytosol | 1.3.1.0 | - | -
14-methyl-hexa-decanoyl-ACP:[acyl-carrier-protein] transferase | CoA + 2 H+ + 14-methyl-hexa-decanoyl-ACP -> fa12coa + ACP | cytosol | 2.3.1.0 | - | -
15-methyl-3-oxo-hexa-decanoyl-ACP:NADP+ oxidoreductase | NADPH + H+ + 15-methyl-3-oxo-hexa-decanoyl-ACP <-> NADP + 15-methyl-3-hydroxy-hexa-decanoyl-ACP | cytosol | 1.1.1.0 | budC and BBSC_RS05505 | -
15-methyl-3-hydroxy-hexa-decanoyl-ACP hydro-lyase | 15-methyl-3-hydroxy-hexa-decanoyl-ACP -> H2O + 15-methyl-trans-hexa-dec-2-enoyl-ACP | cytosol | 4.2.1.0 | - | -
15-methyl-trans-hexa-dec-2-enoyl-ACP:NADP+ oxidoreductase (A-specific) | NADPH + H+ + 15-methyl-trans-hexa-dec-2-enoyl-ACP -> NADP + 15-methyl-hexa-decanoyl-ACP | cytosol | 1.3.1.0 | - | -
15-methyl-hexa-decanoyl-ACP:[acyl-carrier-protein] transferase | CoA + 2 H+ + 15-methyl-hexa-decanoyl-ACP -> fa11coa + ACP | cytosol | 2.3.1.0 | - | -
peptide-methionine:thioredoxin-disulfide S-oxidoreductase | H2O + trdox + Peptide-L-methionine <-> trdrd + Peptide-L-methionine (R)-S-oxide | cytosol | 1.8.4.12 | msrB | -
hydrogen peroxide reductase (thioredoxin) | H2O2 + trdrd -> 2 H2O + trdox | cytosol | 1.11.1.- | trxA | -
S-Adenosyl-L-methionine hydrolase | H+ + 5-Methylthioadenosine + L-Homoserine -> H2O + S-Adenosyl-L-methionine | cytosol | 3.3.1.2 | - | -
Spermidine synthase | S-Adenosyl-L-methionine + Putrescine -> CO2 + 5-Methylthioadenosine + Spermidine | cytosol | - | - | -

Genes: BBSC_RS06010, BBSC_RS07315, BBSC_RS07605, BBSC_RS10480, BBSC_RS03235, acnA, BBSC_RS08625, ligA, BBSC_RS08240, BBSC_RS08310, BBSC_RS08725, dnaG, scpB, BBSC_RS11300, dnaE, dnaA, holA, topA, BBSC_RS05805, BBSC_RS01180, BBSC_RS04720, gyrB, BBSC_RS04030, dnaN, BBSC_RS12775, gyrA, map, BBSC_RS11340, pepN, BBSC_RS08730, pgsA, BBSC_RS06540, BBSC_RS07285, metE, BBSC_RS10855, BBSC_RS08335, budC, BBSC_RS05505, budA, BBSC_RS08295, purE, purK, BBSC_RS01820, BBSC_RS12380, nusA, BBSC_RS08315, rnc, BBSC_RS10160, BBSC_RS02585, BBSC_RS10190, BBSC_RS12795, rpoB, trmD, BBSC_RS12595, arfA, BBSC_RS12310, BBSC_RS11875, BBSC_RS11850, BBSC_RS02635, BBSC_RS11730, rpsT, rpmC, rpmB, rplD, pheS, rpsP, rpsC, rplQ, aspS, rplR, rpsE, cysS, rpmF, rpsS, rplS, rpmA, tyrS, argS, rpmG, tilS, rplI, rplF, rpsM, gatC, rpsI, rpsJ, pheT, metG, BBSC_RS03760, rpsF, rpsQ, rplV, rpsG, rpsB, alaS, fmt, serS, rplA, lysS, rpmD, leuS, rpsK, trpS, rplM, rpsR, rpsO, rpmJ, ileS, rplN, rplE, rpsH, rpmI, hisS, rplT, rpmH, rplO, rplL, rplC, rpsN, rplJ, rplW, rplP, rplU, gatA, rpsL, gltX, rplB, gatB, rplX, BBSC_RS02520, thrS, rpmE, valS, rpsD, BBSC_RS10050, BBSC_RS01410, BBSC_RS00425, BBSC_RS01765, BBSC_RS10805, BBSC_RS07275, BBSC_RS02140, BBSC_RS11350, BBSC_RS00590, ilvC, xylA, BBSC_RS09670, BBSC_RS00735, BBSC_RS12555, BBSC_RS04055, BBSC_RS08895, BBSC_RS12540, gluB, BBSC_RS12515, BBSC_RS12000, msrB, phoA, pgi, BBSC_RS05270, BBSC_RS02780, BBSC_RS10645, ilvN, BBSC_RS00290, BBSC_RS10240, trxA, BBSC_RS08115